One subsystem of AGORA2 Clostridium acetobutylicum DSM 1731, a genome-scale metabolic model of Clostridium acetobutylicum DSM 1731, version 2.01: 5 reactions and 7 genes.

1. Arogenate dehydrogenase (NAD+), EC 1.3.1.43
   L-Arogenate + NAD+ <-> CO2 + NADH + L-tyrosine  (cytosol)
   Genes: 991791.3.922_24.peg

2. 2-iminoacetate synthase
   S-Adenosyl-L-methionine + NADPH + L-tyrosine <-> 5-Deoxyadenosine + H+ + Iminoglycine + L-methionine + NADP+ + p-Cresol  (cytosol)
   Genes: 991791.3.1393.peg or 991791.3.2952.peg

3. Tyrosine Transaminase, EC 2.6.1.1, 2.6.1.5, 2.6.1.57, 2.6.1.9
   2-Oxoglutarate + L-tyrosine <-> 3-(4-hydroxyphenyl)pyruvate + L-glutamate  (cytosol)
   Genes: 991791.3.1861_21.peg or 991791.3.2864_21_16.peg or 991791.3.2864_21_16.peg or 991791.3.3061_20.peg

4. prephenate dehydrogenase, EC 1.3.1.12
   NAD+ + Prephenate -> 3-(4-hydroxyphenyl)pyruvate + CO2 + NADH  (cytosol)
   Genes: 991791.3.922_24.peg

5. PrephenateNADP+ oxidoreductase(decarboxylating), EC 1.3.1.13
   NADP+ + Prephenate -> 3-(4-hydroxyphenyl)pyruvate + CO2 + NADPH  (cytosol)
   Genes: SMB_RS04705

Subsystem: Tyrosine metabolism